Reactions with no subsystem in an organism or community that the file does not name (part 94 of 95)
Subsystem of cochliobolus_maize_leaf_community (niazchebuet/mazie_CH), a genome-scale metabolic model of an organism or community that the file does not name. It holds 2349 reactions and 3344 genes.

2287. MR00136[r]
   Diacylglycerol + ATP ⇌ ADP + L-Phosphatidate + H+  (endoplasmic reticulum)
   Genes: GRMZM2G382537 or GRMZM5G825695 or GRMZM2G382537 or GRMZM5G827286 or GRMZM2G382537 or GRMZM2G073380 or GRMZM2G382537 or GRMZM2G094452 or GRMZM2G382537 or GRMZM5G800975 or GRMZM2G382537 or GRMZM2G114572 or GRMZM2G382537 or GRMZM2G000118 or GRMZM2G382537 or GRMZM2G057475 or GRMZM2G382537 or GRMZM2G128214 or GRMZM2G382537 or GRMZM2G088549 or GRMZM2G382537 or IDP325 or GRMZM2G382537 or GRMZM2G062429 or GRMZM2G382537 or GRMZM2G106578 or GRMZM2G382537 or GRMZM2G089860 or GRMZM2G382537 or GRMZM5G812553 or GRMZM2G382537 or GRMZM2G019562 or GRMZM2G382537 or GRMZM2G076911 or GRMZM2G382537 or GRMZM2G345725 or GRMZM5G825695 or GRMZM5G827286 or GRMZM5G825695 or GRMZM2G073380 or GRMZM5G825695 or GRMZM2G094452 or GRMZM5G825695 or GRMZM5G800975 or GRMZM5G825695 or GRMZM2G114572 or GRMZM5G825695 or GRMZM2G000118 or GRMZM5G825695 or GRMZM2G057475 or GRMZM5G825695 or GRMZM2G128214 or GRMZM5G825695 or GRMZM2G088549 or GRMZM5G825695 or IDP325 or GRMZM5G825695 or GRMZM2G062429 or GRMZM5G825695 or GRMZM2G106578 or GRMZM5G825695 or GRMZM2G089860 or GRMZM5G825695 or GRMZM5G812553 or GRMZM5G825695 or GRMZM2G019562 or GRMZM5G825695 or GRMZM2G076911 or GRMZM5G825695 or GRMZM2G345725 or GRMZM5G827286 or GRMZM2G073380 or GRMZM5G827286 or GRMZM2G094452 or GRMZM5G827286 or GRMZM5G800975 or GRMZM5G827286 or GRMZM2G114572 or GRMZM5G827286 or GRMZM2G000118 or GRMZM5G827286 or GRMZM2G057475 or GRMZM5G827286 or GRMZM2G128214 or GRMZM5G827286 or GRMZM2G088549 or GRMZM5G827286 or IDP325 or GRMZM5G827286 or GRMZM2G062429 or GRMZM5G827286 or GRMZM2G106578 or GRMZM5G827286 or GRMZM2G089860 or GRMZM5G827286 or GRMZM5G812553 or GRMZM5G827286 or GRMZM2G019562 or GRMZM5G827286 or GRMZM2G076911 or GRMZM5G827286 or GRMZM2G345725 or GRMZM2G073380 or GRMZM2G094452 or GRMZM2G073380 or GRMZM5G800975 or GRMZM2G073380 or GRMZM2G114572 or GRMZM2G073380 or GRMZM2G000118 or GRMZM2G073380 or GRMZM2G057475 or GRMZM2G073380 or GRMZM2G128214 or GRMZM2G073380 or GRMZM2G088549 or GRMZM2G073380 or IDP325 or GRMZM2G073380 or GRMZM2G062429 or GRMZM2G073380 or GRMZM2G106578 or GRMZM2G073380 or GRMZM2G089860 or GRMZM2G073380 or GRMZM5G812553 or GRMZM2G073380 or GRMZM2G019562 or GRMZM2G073380 or GRMZM2G076911 or GRMZM2G073380 or GRMZM2G345725 or GRMZM2G094452 or GRMZM5G800975 or GRMZM2G094452 or GRMZM2G114572 or GRMZM2G094452 or GRMZM2G000118 or GRMZM2G094452 or GRMZM2G057475 or GRMZM2G094452 or GRMZM2G128214 or GRMZM2G094452 or GRMZM2G088549 or GRMZM2G094452 or IDP325 or GRMZM2G094452 or GRMZM2G062429 or GRMZM2G094452 or GRMZM2G106578 or GRMZM2G094452 or GRMZM2G089860 or GRMZM2G094452 or GRMZM5G812553 or GRMZM2G094452 or GRMZM2G019562 or GRMZM2G094452 or GRMZM2G076911 or GRMZM2G094452 or GRMZM2G345725 or GRMZM5G800975 or GRMZM2G114572 or GRMZM5G800975 or GRMZM2G000118 or GRMZM5G800975 or GRMZM2G057475 or GRMZM5G800975 or GRMZM2G128214 or GRMZM5G800975 or GRMZM2G088549 or GRMZM5G800975 or IDP325 or GRMZM5G800975 or GRMZM2G062429 or GRMZM5G800975 or GRMZM2G106578 or GRMZM5G800975 or GRMZM2G089860 or GRMZM5G800975 or GRMZM5G812553 or GRMZM5G800975 or GRMZM2G019562 or GRMZM5G800975 or GRMZM2G076911 or GRMZM5G800975 or GRMZM2G345725 or GRMZM2G114572 or GRMZM2G000118 or GRMZM2G114572 or GRMZM2G057475 or GRMZM2G114572 or GRMZM2G128214 or GRMZM2G114572 or GRMZM2G088549 or GRMZM2G114572 or IDP325 or GRMZM2G114572 or GRMZM2G062429 or GRMZM2G114572 or GRMZM2G106578 or GRMZM2G114572 or GRMZM2G089860 or GRMZM2G114572 or GRMZM5G812553 or GRMZM2G114572 or GRMZM2G019562 or GRMZM2G114572 or GRMZM2G076911 or GRMZM2G114572 or GRMZM2G345725 or GRMZM2G000118 or GRMZM2G057475 or GRMZM2G000118 or GRMZM2G128214 or GRMZM2G000118 or GRMZM2G088549 or GRMZM2G000118 or IDP325 or GRMZM2G000118 or GRMZM2G062429 or GRMZM2G000118 or GRMZM2G106578 or GRMZM2G000118 or GRMZM2G089860 or GRMZM2G000118 or GRMZM5G812553 or GRMZM2G000118 or GRMZM2G019562 or GRMZM2G000118 or GRMZM2G076911 or GRMZM2G000118 or GRMZM2G345725 or GRMZM2G057475 or GRMZM2G128214 or GRMZM2G057475 or GRMZM2G088549 or GRMZM2G057475 or IDP325 or GRMZM2G057475 or GRMZM2G062429 or GRMZM2G057475 or GRMZM2G106578 or GRMZM2G057475 or GRMZM2G089860 or GRMZM2G057475 or GRMZM5G812553 or GRMZM2G057475 or GRMZM2G019562 or GRMZM2G057475 or GRMZM2G076911 or GRMZM2G057475 or GRMZM2G345725 or GRMZM2G128214 or GRMZM2G088549 or GRMZM2G128214 or IDP325 or GRMZM2G128214 or GRMZM2G062429 or GRMZM2G128214 or GRMZM2G106578 or GRMZM2G128214 or GRMZM2G089860 or GRMZM2G128214 or GRMZM5G812553 or GRMZM2G128214 or GRMZM2G019562 or GRMZM2G128214 or GRMZM2G076911 or GRMZM2G128214 or GRMZM2G345725 or GRMZM2G088549 or IDP325 or GRMZM2G088549 or GRMZM2G062429 or GRMZM2G088549 or GRMZM2G106578 or GRMZM2G088549 or GRMZM2G089860 or GRMZM2G088549 or GRMZM5G812553 or GRMZM2G088549 or GRMZM2G019562 or GRMZM2G088549 or GRMZM2G076911 or GRMZM2G088549 or GRMZM2G345725 or IDP325 or GRMZM2G062429 or IDP325 or GRMZM2G106578 or IDP325 or GRMZM2G089860 or IDP325 or GRMZM5G812553 or IDP325 or GRMZM2G019562 or IDP325 or GRMZM2G076911 or IDP325 or GRMZM2G345725 or GRMZM2G062429 or GRMZM2G106578 or GRMZM2G062429 or GRMZM2G089860 or GRMZM2G062429 or GRMZM5G812553 or GRMZM2G062429 or GRMZM2G019562 or GRMZM2G062429 or GRMZM2G076911 or GRMZM2G062429 or GRMZM2G345725 or GRMZM2G106578 or GRMZM2G089860 or GRMZM2G106578 or GRMZM5G812553 or GRMZM2G106578 or GRMZM2G019562 or GRMZM2G106578 or GRMZM2G076911 or GRMZM2G106578 or GRMZM2G345725 or GRMZM2G089860 or GRMZM5G812553 or GRMZM2G089860 or GRMZM2G019562 or GRMZM2G089860 or GRMZM2G076911 or GRMZM2G089860 or GRMZM2G345725 or GRMZM5G812553 or GRMZM2G019562 or GRMZM5G812553 or GRMZM2G076911 or GRMZM5G812553 or GRMZM2G345725 or GRMZM2G019562 or GRMZM2G076911 or GRMZM2G019562 or GRMZM2G345725 or GRMZM2G076911 or GRMZM2G345725

2288. MR00202[r]
   H2O + L-Phosphatidate → Orthophosphate + Diacylglycerol  (endoplasmic reticulum)

2289. MR00149[c]
   Oxidized-Nitrogenase-Reductases + 8 Reduced Ferredoxin ⇌ Reduced-Nitrogenase-Reductases + 8 Oxidized Ferredoxin  (cytosol)

2290. MR00150[c]
   Oxidized-Nitrogen-Reductases + 16 ATP + Reduced-Nitrogenase-Reductases ⇌ Reduced-Nitrogen-Reductases + 16 ADP + 16 Orthophosphate + Oxidized-Nitrogenase-Reductases  (cytosol)

2291. MR00189[c]
   Nitrogen + 8 H+ + Reduced-Nitrogen-Reductases ⇌ Hydrogen + 2 Ammonia + Oxidized-Nitrogen-Reductases  (cytosol)

2292. MR00251[p]
   Oxidized-Nrdh-Proteins + CDP → Reduced-Nrdh-Proteins + dCDP + H2O  (compartment p)

2293. MR00760[p]
   UDP + Reduced-Nrdh-Proteins → dUDP + H2O + Oxidized-Nrdh-Proteins  (compartment p)

2294. MR00764[p]
   ADP + Reduced-Nrdh-Proteins → Dadp + H2O + Oxidized-Nrdh-Proteins  (compartment p)

2295. MR00251[q]
   Oxidized-Nrdh-Proteins + CDP → Reduced-Nrdh-Proteins + dCDP + H2O  (q)

2296. MR00760[q]
   UDP + Reduced-Nrdh-Proteins → dUDP + H2O + Oxidized-Nrdh-Proteins  (q)

2297. MR00764[q]
   ADP + Reduced-Nrdh-Proteins → Dadp + H2O + Oxidized-Nrdh-Proteins  (q)

2298. MR00257[q]
   L-Aspartate + O-Ureidohomoserine + ATP ⇌ Canavaninosuccinate + H+ + Diphosphate + AMP  (q)
   Genes: GRMZM2G010406

2299. MR00418[q]
   Canavaninosuccinate ⇌ Fum + Canavanine  (q)
   Genes: GRMZM2G124059

2300. MR00423[q]
   H2O + Canavanine ⇌ Urea + L-Canaline + H+  (q)
   Genes: GRMZM5G831308 or GRMZM2G174671

2301. MR00602[q]
   Carbamoyl Phosphate + L-Canaline ⇌ Orthophosphate + O-Ureidohomoserine  (q)
   Genes: GRMZM2G101900 or GRMZM2G157210 or GRMZM2G101900 or GRMZM2G046748 or GRMZM2G101900 or GRMZM2G062142 or GRMZM2G101900 or GRMZM2G080380 or GRMZM2G101900 or GRMZM2G050371 or GRMZM2G157210 or GRMZM2G046748 or GRMZM2G157210 or GRMZM2G062142 or GRMZM2G157210 or GRMZM2G080380 or GRMZM2G157210 or GRMZM2G050371 or GRMZM2G046748 or GRMZM2G062142 or GRMZM2G046748 or GRMZM2G080380 or GRMZM2G046748 or GRMZM2G050371 or GRMZM2G062142 or GRMZM2G080380 or GRMZM2G062142 or GRMZM2G050371 or GRMZM2G080380 or GRMZM2G050371

2302. MR00277[c]
   Donor-H2 + Chloroxanthin + Oxygen ⇌ Acceptor + Demethylspheroidene + 2 H2O  (cytosol)

2303. MR00449[c]
   (Indol-3-Yl)Glycolaldehyde + H2O + Acceptor ⇌ Indole-3-Glycolate + Donor-H2  (cytosol)
   Genes: GRMZM2G103546 or GRMZM2G155502 or GRMZM2G103546 or GRMZM2G169458 or GRMZM2G103546 or GRMZM2G060800 or GRMZM2G103546 or GRMZM2G118800 or GRMZM2G155502 or GRMZM2G169458 or GRMZM2G155502 or GRMZM2G060800 or GRMZM2G155502 or GRMZM2G118800 or GRMZM2G169458 or GRMZM2G060800 or GRMZM2G169458 or GRMZM2G118800 or GRMZM2G060800 or GRMZM2G118800

2304. MR00348[c]
   CDP + H2O + Donor-H2 → dCDP + Acceptor  (cytosol)
   Genes: GRMZM2G060163

2305. MR00451[c]
   3-Indoleglyoxal + H2O + Acceptor ⇌ Indole-3-Glyoxylate + Donor-H2  (cytosol)
   Genes: GRMZM2G103546 or GRMZM2G155502 or GRMZM2G103546 or GRMZM2G169458 or GRMZM2G103546 or GRMZM2G060800 or GRMZM2G103546 or GRMZM2G118800 or GRMZM2G155502 or GRMZM2G169458 or GRMZM2G155502 or GRMZM2G060800 or GRMZM2G155502 or GRMZM2G118800 or GRMZM2G169458 or GRMZM2G060800 or GRMZM2G169458 or GRMZM2G118800 or GRMZM2G060800 or GRMZM2G118800

2306. MR00561[c]
   Beta-Zeacarotene + Oxygen + Donor-H2 ⇌ hydroxy-beta-zeacarotene + H2O + Acceptor  (cytosol)
   Genes: GRMZM2G382534

2307. donor hydrogen-peroxide oxidoreductase
   Hydrogen Peroxide + Donor-H2 ⇌ 2 H2O + Acceptor  (cytosol)
   Genes: GRMZM2G085967

2308. MR00580[c]
   Hexadecanoyl-[Acp] + Oxygen + Donor-H2 → 2 H2O + Palmitoleoyl-Acps + Acceptor  (cytosol)

2309. MR00581[c]
   Donor-H2 + Hexadecanoyl-[Acp] → 2-Hexadecenoyl-Acps + Acceptor  (cytosol)

2310. NADPH acceptor oxidoreductase
   NADP + Donor-H2 → H+ + NADPH + Acceptor  (cytosol)
   Genes: GRMZM2G000236

2311. MR00353[m]
   Electron-Transferring Flavoprotein + Saturated-Fatty-Acyl-CoA ⇌ Etf-Reduced + 2,3-Dehydroacyl-CoA  (mitochondrion)
   Genes: GRMZM2G110483 or GRMZM2G001415 or GRMZM2G110483 or GRMZM2G020548 or GRMZM2G110483 or GRMZM5G864319 or GRMZM2G110483 or GRMZM2G052389 or GRMZM2G110483 or GRMZM2G052630 or GRMZM2G110483 or GRMZM2G381051 or GRMZM2G110483 or GRMZM2G002959 or GRMZM2G110483 or mlg3 or GRMZM2G110483 or GRMZM2G099666 or GRMZM2G110483 or GRMZM2G419782 or GRMZM2G110483 or GRMZM5G862219 or GRMZM2G110483 or GRMZM2G014136 or GRMZM2G110483 or GRMZM5G820287 or GRMZM2G110483 or GRMZM2G001297 or GRMZM2G110483 or GRMZM2G445791 or GRMZM2G001415 or GRMZM2G020548 or GRMZM2G001415 or GRMZM5G864319 or GRMZM2G001415 or GRMZM2G052389 or GRMZM2G001415 or GRMZM2G052630 or GRMZM2G001415 or GRMZM2G381051 or GRMZM2G001415 or GRMZM2G002959 or GRMZM2G001415 or mlg3 or GRMZM2G001415 or GRMZM2G099666 or GRMZM2G001415 or GRMZM2G419782 or GRMZM2G001415 or GRMZM5G862219 or GRMZM2G001415 or GRMZM2G014136 or GRMZM2G001415 or GRMZM5G820287 or GRMZM2G001415 or GRMZM2G001297 or GRMZM2G001415 or GRMZM2G445791 or GRMZM2G020548 or GRMZM5G864319 or GRMZM2G020548 or GRMZM2G052389 or GRMZM2G020548 or GRMZM2G052630 or GRMZM2G020548 or GRMZM2G381051 or GRMZM2G020548 or GRMZM2G002959 or GRMZM2G020548 or mlg3 or GRMZM2G020548 or GRMZM2G099666 or GRMZM2G020548 or GRMZM2G419782 or GRMZM2G020548 or GRMZM5G862219 or GRMZM2G020548 or GRMZM2G014136 or GRMZM2G020548 or GRMZM5G820287 or GRMZM2G020548 or GRMZM2G001297 or GRMZM2G020548 or GRMZM2G445791 or GRMZM5G864319 or GRMZM2G052389 or GRMZM5G864319 or GRMZM2G052630 or GRMZM5G864319 or GRMZM2G381051 or GRMZM5G864319 or GRMZM2G002959 or GRMZM5G864319 or mlg3 or GRMZM5G864319 or GRMZM2G099666 or GRMZM5G864319 or GRMZM2G419782 or GRMZM5G864319 or GRMZM5G862219 or GRMZM5G864319 or GRMZM2G014136 or GRMZM5G864319 or GRMZM5G820287 or GRMZM5G864319 or GRMZM2G001297 or GRMZM5G864319 or GRMZM2G445791 or GRMZM2G052389 or GRMZM2G052630 or GRMZM2G052389 or GRMZM2G381051 or GRMZM2G052389 or GRMZM2G002959 or GRMZM2G052389 or mlg3 or GRMZM2G052389 or GRMZM2G099666 or GRMZM2G052389 or GRMZM2G419782 or GRMZM2G052389 or GRMZM5G862219 or GRMZM2G052389 or GRMZM2G014136 or GRMZM2G052389 or GRMZM5G820287 or GRMZM2G052389 or GRMZM2G001297 or GRMZM2G052389 or GRMZM2G445791 or GRMZM2G052630 or GRMZM2G381051 or GRMZM2G052630 or GRMZM2G002959 or GRMZM2G052630 or mlg3 or GRMZM2G052630 or GRMZM2G099666 or GRMZM2G052630 or GRMZM2G419782 or GRMZM2G052630 or GRMZM5G862219 or GRMZM2G052630 or GRMZM2G014136 or GRMZM2G052630 or GRMZM5G820287 or GRMZM2G052630 or GRMZM2G001297 or GRMZM2G052630 or GRMZM2G445791 or GRMZM2G381051 or GRMZM2G002959 or GRMZM2G381051 or mlg3 or GRMZM2G381051 or GRMZM2G099666 or GRMZM2G381051 or GRMZM2G419782 or GRMZM2G381051 or GRMZM5G862219 or GRMZM2G381051 or GRMZM2G014136 or GRMZM2G381051 or GRMZM5G820287 or GRMZM2G381051 or GRMZM2G001297 or GRMZM2G381051 or GRMZM2G445791 or GRMZM2G002959 or mlg3 or GRMZM2G002959 or GRMZM2G099666 or GRMZM2G002959 or GRMZM2G419782 or GRMZM2G002959 or GRMZM5G862219 or GRMZM2G002959 or GRMZM2G014136 or GRMZM2G002959 or GRMZM5G820287 or GRMZM2G002959 or GRMZM2G001297 or GRMZM2G002959 or GRMZM2G445791 or mlg3 or GRMZM2G099666 or mlg3 or GRMZM2G419782 or mlg3 or GRMZM5G862219 or mlg3 or GRMZM2G014136 or mlg3 or GRMZM5G820287 or mlg3 or GRMZM2G001297 or mlg3 or GRMZM2G445791 or GRMZM2G099666 or GRMZM2G419782 or GRMZM2G099666 or GRMZM5G862219 or GRMZM2G099666 or GRMZM2G014136 or GRMZM2G099666 or GRMZM5G820287 or GRMZM2G099666 or GRMZM2G001297 or GRMZM2G099666 or GRMZM2G445791 or GRMZM2G419782 or GRMZM5G862219 or GRMZM2G419782 or GRMZM2G014136 or GRMZM2G419782 or GRMZM5G820287 or GRMZM2G419782 or GRMZM2G001297 or GRMZM2G419782 or GRMZM2G445791 or GRMZM5G862219 or GRMZM2G014136 or GRMZM5G862219 or GRMZM5G820287 or GRMZM5G862219 or GRMZM2G001297 or GRMZM5G862219 or GRMZM2G445791 or GRMZM2G014136 or GRMZM5G820287 or GRMZM2G014136 or GRMZM2G001297 or GRMZM2G014136 or GRMZM2G445791 or GRMZM5G820287 or GRMZM2G001297 or GRMZM5G820287 or GRMZM2G445791 or GRMZM2G001297 or GRMZM2G445791

2312. acyl-CoA electron-transfer flavoprotein 2,3-oxidoreductase
   Acyl-CoA + Electron-Transferring Flavoprotein ⇌ Etf-Reduced + 2,3-Dehydroacyl-CoA  (mitochondrion)
   Genes: GRMZM2G052630 or GRMZM2G001297

2313. MR00595[m]
   Propanoyl-CoA + NAD + Electron-Transferring Flavoprotein ⇌ Acrylyl-CoA + NADH + Etf-Reduced  (mitochondrion)
   Genes: GRMZM2G110483 or GRMZM2G001415 or GRMZM2G110483 or GRMZM2G020548 or GRMZM2G110483 or GRMZM5G864319 or GRMZM2G110483 or GRMZM2G052389 or GRMZM2G110483 or GRMZM2G052630 or GRMZM2G110483 or GRMZM2G381051 or GRMZM2G110483 or GRMZM2G002959 or GRMZM2G110483 or mlg3 or GRMZM2G110483 or GRMZM2G099666 or GRMZM2G110483 or GRMZM2G419782 or GRMZM2G110483 or GRMZM5G862219 or GRMZM2G110483 or GRMZM2G014136 or GRMZM2G110483 or GRMZM5G820287 or GRMZM2G110483 or GRMZM2G001297 or GRMZM2G110483 or GRMZM2G445791 or GRMZM2G001415 or GRMZM2G020548 or GRMZM2G001415 or GRMZM5G864319 or GRMZM2G001415 or GRMZM2G052389 or GRMZM2G001415 or GRMZM2G052630 or GRMZM2G001415 or GRMZM2G381051 or GRMZM2G001415 or GRMZM2G002959 or GRMZM2G001415 or mlg3 or GRMZM2G001415 or GRMZM2G099666 or GRMZM2G001415 or GRMZM2G419782 or GRMZM2G001415 or GRMZM5G862219 or GRMZM2G001415 or GRMZM2G014136 or GRMZM2G001415 or GRMZM5G820287 or GRMZM2G001415 or GRMZM2G001297 or GRMZM2G001415 or GRMZM2G445791 or GRMZM2G020548 or GRMZM5G864319 or GRMZM2G020548 or GRMZM2G052389 or GRMZM2G020548 or GRMZM2G052630 or GRMZM2G020548 or GRMZM2G381051 or GRMZM2G020548 or GRMZM2G002959 or GRMZM2G020548 or mlg3 or GRMZM2G020548 or GRMZM2G099666 or GRMZM2G020548 or GRMZM2G419782 or GRMZM2G020548 or GRMZM5G862219 or GRMZM2G020548 or GRMZM2G014136 or GRMZM2G020548 or GRMZM5G820287 or GRMZM2G020548 or GRMZM2G001297 or GRMZM2G020548 or GRMZM2G445791 or GRMZM5G864319 or GRMZM2G052389 or GRMZM5G864319 or GRMZM2G052630 or GRMZM5G864319 or GRMZM2G381051 or GRMZM5G864319 or GRMZM2G002959 or GRMZM5G864319 or mlg3 or GRMZM5G864319 or GRMZM2G099666 or GRMZM5G864319 or GRMZM2G419782 or GRMZM5G864319 or GRMZM5G862219 or GRMZM5G864319 or GRMZM2G014136 or GRMZM5G864319 or GRMZM5G820287 or GRMZM5G864319 or GRMZM2G001297 or GRMZM5G864319 or GRMZM2G445791 or GRMZM2G052389 or GRMZM2G052630 or GRMZM2G052389 or GRMZM2G381051 or GRMZM2G052389 or GRMZM2G002959 or GRMZM2G052389 or mlg3 or GRMZM2G052389 or GRMZM2G099666 or GRMZM2G052389 or GRMZM2G419782 or GRMZM2G052389 or GRMZM5G862219 or GRMZM2G052389 or GRMZM2G014136 or GRMZM2G052389 or GRMZM5G820287 or GRMZM2G052389 or GRMZM2G001297 or GRMZM2G052389 or GRMZM2G445791 or GRMZM2G052630 or GRMZM2G381051 or GRMZM2G052630 or GRMZM2G002959 or GRMZM2G052630 or mlg3 or GRMZM2G052630 or GRMZM2G099666 or GRMZM2G052630 or GRMZM2G419782 or GRMZM2G052630 or GRMZM5G862219 or GRMZM2G052630 or GRMZM2G014136 or GRMZM2G052630 or GRMZM5G820287 or GRMZM2G052630 or GRMZM2G001297 or GRMZM2G052630 or GRMZM2G445791 or GRMZM2G381051 or GRMZM2G002959 or GRMZM2G381051 or mlg3 or GRMZM2G381051 or GRMZM2G099666 or GRMZM2G381051 or GRMZM2G419782 or GRMZM2G381051 or GRMZM5G862219 or GRMZM2G381051 or GRMZM2G014136 or GRMZM2G381051 or GRMZM5G820287 or GRMZM2G381051 or GRMZM2G001297 or GRMZM2G381051 or GRMZM2G445791 or GRMZM2G002959 or mlg3 or GRMZM2G002959 or GRMZM2G099666 or GRMZM2G002959 or GRMZM2G419782 or GRMZM2G002959 or GRMZM5G862219 or GRMZM2G002959 or GRMZM2G014136 or GRMZM2G002959 or GRMZM5G820287 or GRMZM2G002959 or GRMZM2G001297 or GRMZM2G002959 or GRMZM2G445791 or mlg3 or GRMZM2G099666 or mlg3 or GRMZM2G419782 or mlg3 or GRMZM5G862219 or mlg3 or GRMZM2G014136 or mlg3 or GRMZM5G820287 or mlg3 or GRMZM2G001297 or mlg3 or GRMZM2G445791 or GRMZM2G099666 or GRMZM2G419782 or GRMZM2G099666 or GRMZM5G862219 or GRMZM2G099666 or GRMZM2G014136 or GRMZM2G099666 or GRMZM5G820287 or GRMZM2G099666 or GRMZM2G001297 or GRMZM2G099666 or GRMZM2G445791 or GRMZM2G419782 or GRMZM5G862219 or GRMZM2G419782 or GRMZM2G014136 or GRMZM2G419782 or GRMZM5G820287 or GRMZM2G419782 or GRMZM2G001297 or GRMZM2G419782 or GRMZM2G445791 or GRMZM5G862219 or GRMZM2G014136 or GRMZM5G862219 or GRMZM5G820287 or GRMZM5G862219 or GRMZM2G001297 or GRMZM5G862219 or GRMZM2G445791 or GRMZM2G014136 or GRMZM5G820287 or GRMZM2G014136 or GRMZM2G001297 or GRMZM2G014136 or GRMZM2G445791 or GRMZM5G820287 or GRMZM2G001297 or GRMZM5G820287 or GRMZM2G445791 or GRMZM2G001297 or GRMZM2G445791

2314. butanoyl-CoA electron-transfer flavoprotein 2,3-oxidoreductase
   Etf-Reduced + Crotonoyl-CoA → Electron-Transferring Flavoprotein + Butanoyl-CoA  (mitochondrion)
   Genes: GRMZM2G052630

2315. Electron-transferring-flavoprotein ubiquinone oxidoreductase
   Etf-Reduced + Ubiquinone ⇌ Electron-Transferring Flavoprotein + Ubiquinol  (mitochondrion)
   Genes: GRMZM2G032222

2316. MR00353[n]
   Electron-Transferring Flavoprotein + Saturated-Fatty-Acyl-CoA ⇌ Etf-Reduced + 2,3-Dehydroacyl-CoA  (nucleus)
   Genes: GRMZM2G110483 or GRMZM2G001415 or GRMZM2G110483 or GRMZM2G020548 or GRMZM2G110483 or GRMZM5G864319 or GRMZM2G110483 or GRMZM2G052389 or GRMZM2G110483 or GRMZM2G052630 or GRMZM2G110483 or GRMZM2G381051 or GRMZM2G110483 or GRMZM2G002959 or GRMZM2G110483 or mlg3 or GRMZM2G110483 or GRMZM2G099666 or GRMZM2G110483 or GRMZM2G419782 or GRMZM2G110483 or GRMZM5G862219 or GRMZM2G110483 or GRMZM2G014136 or GRMZM2G110483 or GRMZM5G820287 or GRMZM2G110483 or GRMZM2G001297 or GRMZM2G110483 or GRMZM2G445791 or GRMZM2G001415 or GRMZM2G020548 or GRMZM2G001415 or GRMZM5G864319 or GRMZM2G001415 or GRMZM2G052389 or GRMZM2G001415 or GRMZM2G052630 or GRMZM2G001415 or GRMZM2G381051 or GRMZM2G001415 or GRMZM2G002959 or GRMZM2G001415 or mlg3 or GRMZM2G001415 or GRMZM2G099666 or GRMZM2G001415 or GRMZM2G419782 or GRMZM2G001415 or GRMZM5G862219 or GRMZM2G001415 or GRMZM2G014136 or GRMZM2G001415 or GRMZM5G820287 or GRMZM2G001415 or GRMZM2G001297 or GRMZM2G001415 or GRMZM2G445791 or GRMZM2G020548 or GRMZM5G864319 or GRMZM2G020548 or GRMZM2G052389 or GRMZM2G020548 or GRMZM2G052630 or GRMZM2G020548 or GRMZM2G381051 or GRMZM2G020548 or GRMZM2G002959 or GRMZM2G020548 or mlg3 or GRMZM2G020548 or GRMZM2G099666 or GRMZM2G020548 or GRMZM2G419782 or GRMZM2G020548 or GRMZM5G862219 or GRMZM2G020548 or GRMZM2G014136 or GRMZM2G020548 or GRMZM5G820287 or GRMZM2G020548 or GRMZM2G001297 or GRMZM2G020548 or GRMZM2G445791 or GRMZM5G864319 or GRMZM2G052389 or GRMZM5G864319 or GRMZM2G052630 or GRMZM5G864319 or GRMZM2G381051 or GRMZM5G864319 or GRMZM2G002959 or GRMZM5G864319 or mlg3 or GRMZM5G864319 or GRMZM2G099666 or GRMZM5G864319 or GRMZM2G419782 or GRMZM5G864319 or GRMZM5G862219 or GRMZM5G864319 or GRMZM2G014136 or GRMZM5G864319 or GRMZM5G820287 or GRMZM5G864319 or GRMZM2G001297 or GRMZM5G864319 or GRMZM2G445791 or GRMZM2G052389 or GRMZM2G052630 or GRMZM2G052389 or GRMZM2G381051 or GRMZM2G052389 or GRMZM2G002959 or GRMZM2G052389 or mlg3 or GRMZM2G052389 or GRMZM2G099666 or GRMZM2G052389 or GRMZM2G419782 or GRMZM2G052389 or GRMZM5G862219 or GRMZM2G052389 or GRMZM2G014136 or GRMZM2G052389 or GRMZM5G820287 or GRMZM2G052389 or GRMZM2G001297 or GRMZM2G052389 or GRMZM2G445791 or GRMZM2G052630 or GRMZM2G381051 or GRMZM2G052630 or GRMZM2G002959 or GRMZM2G052630 or mlg3 or GRMZM2G052630 or GRMZM2G099666 or GRMZM2G052630 or GRMZM2G419782 or GRMZM2G052630 or GRMZM5G862219 or GRMZM2G052630 or GRMZM2G014136 or GRMZM2G052630 or GRMZM5G820287 or GRMZM2G052630 or GRMZM2G001297 or GRMZM2G052630 or GRMZM2G445791 or GRMZM2G381051 or GRMZM2G002959 or GRMZM2G381051 or mlg3 or GRMZM2G381051 or GRMZM2G099666 or GRMZM2G381051 or GRMZM2G419782 or GRMZM2G381051 or GRMZM5G862219 or GRMZM2G381051 or GRMZM2G014136 or GRMZM2G381051 or GRMZM5G820287 or GRMZM2G381051 or GRMZM2G001297 or GRMZM2G381051 or GRMZM2G445791 or GRMZM2G002959 or mlg3 or GRMZM2G002959 or GRMZM2G099666 or GRMZM2G002959 or GRMZM2G419782 or GRMZM2G002959 or GRMZM5G862219 or GRMZM2G002959 or GRMZM2G014136 or GRMZM2G002959 or GRMZM5G820287 or GRMZM2G002959 or GRMZM2G001297 or GRMZM2G002959 or GRMZM2G445791 or mlg3 or GRMZM2G099666 or mlg3 or GRMZM2G419782 or mlg3 or GRMZM5G862219 or mlg3 or GRMZM2G014136 or mlg3 or GRMZM5G820287 or mlg3 or GRMZM2G001297 or mlg3 or GRMZM2G445791 or GRMZM2G099666 or GRMZM2G419782 or GRMZM2G099666 or GRMZM5G862219 or GRMZM2G099666 or GRMZM2G014136 or GRMZM2G099666 or GRMZM5G820287 or GRMZM2G099666 or GRMZM2G001297 or GRMZM2G099666 or GRMZM2G445791 or GRMZM2G419782 or GRMZM5G862219 or GRMZM2G419782 or GRMZM2G014136 or GRMZM2G419782 or GRMZM5G820287 or GRMZM2G419782 or GRMZM2G001297 or GRMZM2G419782 or GRMZM2G445791 or GRMZM5G862219 or GRMZM2G014136 or GRMZM5G862219 or GRMZM5G820287 or GRMZM5G862219 or GRMZM2G001297 or GRMZM5G862219 or GRMZM2G445791 or GRMZM2G014136 or GRMZM5G820287 or GRMZM2G014136 or GRMZM2G001297 or GRMZM2G014136 or GRMZM2G445791 or GRMZM5G820287 or GRMZM2G001297 or GRMZM5G820287 or GRMZM2G445791 or GRMZM2G001297 or GRMZM2G445791

2317. acyl-CoA electron-transfer flavoprotein 2,3-oxidoreductase
   Acyl-CoA + Electron-Transferring Flavoprotein ⇌ Etf-Reduced + 2,3-Dehydroacyl-CoA  (nucleus)
   Genes: GRMZM2G052630 or GRMZM2G001297

2318. MR00595[n]
   Propanoyl-CoA + NAD + Electron-Transferring Flavoprotein ⇌ Acrylyl-CoA + NADH + Etf-Reduced  (nucleus)
   Genes: GRMZM2G110483 or GRMZM2G001415 or GRMZM2G110483 or GRMZM2G020548 or GRMZM2G110483 or GRMZM5G864319 or GRMZM2G110483 or GRMZM2G052389 or GRMZM2G110483 or GRMZM2G052630 or GRMZM2G110483 or GRMZM2G381051 or GRMZM2G110483 or GRMZM2G002959 or GRMZM2G110483 or mlg3 or GRMZM2G110483 or GRMZM2G099666 or GRMZM2G110483 or GRMZM2G419782 or GRMZM2G110483 or GRMZM5G862219 or GRMZM2G110483 or GRMZM2G014136 or GRMZM2G110483 or GRMZM5G820287 or GRMZM2G110483 or GRMZM2G001297 or GRMZM2G110483 or GRMZM2G445791 or GRMZM2G001415 or GRMZM2G020548 or GRMZM2G001415 or GRMZM5G864319 or GRMZM2G001415 or GRMZM2G052389 or GRMZM2G001415 or GRMZM2G052630 or GRMZM2G001415 or GRMZM2G381051 or GRMZM2G001415 or GRMZM2G002959 or GRMZM2G001415 or mlg3 or GRMZM2G001415 or GRMZM2G099666 or GRMZM2G001415 or GRMZM2G419782 or GRMZM2G001415 or GRMZM5G862219 or GRMZM2G001415 or GRMZM2G014136 or GRMZM2G001415 or GRMZM5G820287 or GRMZM2G001415 or GRMZM2G001297 or GRMZM2G001415 or GRMZM2G445791 or GRMZM2G020548 or GRMZM5G864319 or GRMZM2G020548 or GRMZM2G052389 or GRMZM2G020548 or GRMZM2G052630 or GRMZM2G020548 or GRMZM2G381051 or GRMZM2G020548 or GRMZM2G002959 or GRMZM2G020548 or mlg3 or GRMZM2G020548 or GRMZM2G099666 or GRMZM2G020548 or GRMZM2G419782 or GRMZM2G020548 or GRMZM5G862219 or GRMZM2G020548 or GRMZM2G014136 or GRMZM2G020548 or GRMZM5G820287 or GRMZM2G020548 or GRMZM2G001297 or GRMZM2G020548 or GRMZM2G445791 or GRMZM5G864319 or GRMZM2G052389 or GRMZM5G864319 or GRMZM2G052630 or GRMZM5G864319 or GRMZM2G381051 or GRMZM5G864319 or GRMZM2G002959 or GRMZM5G864319 or mlg3 or GRMZM5G864319 or GRMZM2G099666 or GRMZM5G864319 or GRMZM2G419782 or GRMZM5G864319 or GRMZM5G862219 or GRMZM5G864319 or GRMZM2G014136 or GRMZM5G864319 or GRMZM5G820287 or GRMZM5G864319 or GRMZM2G001297 or GRMZM5G864319 or GRMZM2G445791 or GRMZM2G052389 or GRMZM2G052630 or GRMZM2G052389 or GRMZM2G381051 or GRMZM2G052389 or GRMZM2G002959 or GRMZM2G052389 or mlg3 or GRMZM2G052389 or GRMZM2G099666 or GRMZM2G052389 or GRMZM2G419782 or GRMZM2G052389 or GRMZM5G862219 or GRMZM2G052389 or GRMZM2G014136 or GRMZM2G052389 or GRMZM5G820287 or GRMZM2G052389 or GRMZM2G001297 or GRMZM2G052389 or GRMZM2G445791 or GRMZM2G052630 or GRMZM2G381051 or GRMZM2G052630 or GRMZM2G002959 or GRMZM2G052630 or mlg3 or GRMZM2G052630 or GRMZM2G099666 or GRMZM2G052630 or GRMZM2G419782 or GRMZM2G052630 or GRMZM5G862219 or GRMZM2G052630 or GRMZM2G014136 or GRMZM2G052630 or GRMZM5G820287 or GRMZM2G052630 or GRMZM2G001297 or GRMZM2G052630 or GRMZM2G445791 or GRMZM2G381051 or GRMZM2G002959 or GRMZM2G381051 or mlg3 or GRMZM2G381051 or GRMZM2G099666 or GRMZM2G381051 or GRMZM2G419782 or GRMZM2G381051 or GRMZM5G862219 or GRMZM2G381051 or GRMZM2G014136 or GRMZM2G381051 or GRMZM5G820287 or GRMZM2G381051 or GRMZM2G001297 or GRMZM2G381051 or GRMZM2G445791 or GRMZM2G002959 or mlg3 or GRMZM2G002959 or GRMZM2G099666 or GRMZM2G002959 or GRMZM2G419782 or GRMZM2G002959 or GRMZM5G862219 or GRMZM2G002959 or GRMZM2G014136 or GRMZM2G002959 or GRMZM5G820287 or GRMZM2G002959 or GRMZM2G001297 or GRMZM2G002959 or GRMZM2G445791 or mlg3 or GRMZM2G099666 or mlg3 or GRMZM2G419782 or mlg3 or GRMZM5G862219 or mlg3 or GRMZM2G014136 or mlg3 or GRMZM5G820287 or mlg3 or GRMZM2G001297 or mlg3 or GRMZM2G445791 or GRMZM2G099666 or GRMZM2G419782 or GRMZM2G099666 or GRMZM5G862219 or GRMZM2G099666 or GRMZM2G014136 or GRMZM2G099666 or GRMZM5G820287 or GRMZM2G099666 or GRMZM2G001297 or GRMZM2G099666 or GRMZM2G445791 or GRMZM2G419782 or GRMZM5G862219 or GRMZM2G419782 or GRMZM2G014136 or GRMZM2G419782 or GRMZM5G820287 or GRMZM2G419782 or GRMZM2G001297 or GRMZM2G419782 or GRMZM2G445791 or GRMZM5G862219 or GRMZM2G014136 or GRMZM5G862219 or GRMZM5G820287 or GRMZM5G862219 or GRMZM2G001297 or GRMZM5G862219 or GRMZM2G445791 or GRMZM2G014136 or GRMZM5G820287 or GRMZM2G014136 or GRMZM2G001297 or GRMZM2G014136 or GRMZM2G445791 or GRMZM5G820287 or GRMZM2G001297 or GRMZM5G820287 or GRMZM2G445791 or GRMZM2G001297 or GRMZM2G445791

2319. butanoyl-CoA electron-transfer flavoprotein 2,3-oxidoreductase
   Etf-Reduced + Crotonoyl-CoA → Electron-Transferring Flavoprotein + Butanoyl-CoA  (nucleus)
   Genes: GRMZM2G052630

2320. MR00413[c]
   1-4-Alpha-D-Galacturonosyl + S-Adenosyl-L-Methionine → Methylesterified-Homogalacturonan + Adenosyl-Homo-Cys  (cytosol)

2321. MR00414[c]
   H2O + Methylesterified-Homogalacturonan → Methanol + 1-4-Alpha-D-Galacturonosyl  (cytosol)

2322. MR00413[d]
   1-4-Alpha-D-Galacturonosyl + S-Adenosyl-L-Methionine → Methylesterified-Homogalacturonan + Adenosyl-Homo-Cys  (d)

2323. MR00414[d]
   H2O + Methylesterified-Homogalacturonan → Methanol + 1-4-Alpha-D-Galacturonosyl  (d)

2324. MR00425[x]
   2 Monodehydroascorbate + NADPH → 2 Ascorbate + H+ + NADP  (compartment x)
   Genes: GRMZM2G009633 or GRMZM2G320307 or GRMZM2G009633 or GRMZM2G134708 or GRMZM2G009633 or GRMZM2G087259 or GRMZM2G009633 or GRMZM2G084881 or GRMZM2G009633 or GRMZM2G088208 or GRMZM2G009633 or GRMZM2G113165 or GRMZM2G009633 or GRMZM2G113191 or GRMZM2G320307 or GRMZM2G134708 or GRMZM2G320307 or GRMZM2G087259 or GRMZM2G320307 or GRMZM2G084881 or GRMZM2G320307 or GRMZM2G088208 or GRMZM2G320307 or GRMZM2G113165 or GRMZM2G320307 or GRMZM2G113191 or GRMZM2G134708 or GRMZM2G087259 or GRMZM2G134708 or GRMZM2G084881 or GRMZM2G134708 or GRMZM2G088208 or GRMZM2G134708 or GRMZM2G113165 or GRMZM2G134708 or GRMZM2G113191 or GRMZM2G087259 or GRMZM2G084881 or GRMZM2G087259 or GRMZM2G088208 or GRMZM2G087259 or GRMZM2G113165 or GRMZM2G087259 or GRMZM2G113191 or GRMZM2G084881 or GRMZM2G088208 or GRMZM2G084881 or GRMZM2G113165 or GRMZM2G084881 or GRMZM2G113191 or GRMZM2G088208 or GRMZM2G113165 or GRMZM2G088208 or GRMZM2G113191 or GRMZM2G113165 or GRMZM2G113191

2325. MR00426[x]
   4 H+ + Oxygen + 2 Ascorbate → 2 H2O + 2 Monodehydroascorbate  (compartment x)
   Genes: GRMZM2G360529 or GRMZM2G141376 or GRMZM2G360529 or GRMZM2G386170 or GRMZM2G360529 or GRMZM2G142584 or GRMZM2G360529 or GRMZM2G068682 or GRMZM2G360529 or GRMZM2G043301 or GRMZM2G360529 or GRMZM2G064106 or GRMZM2G360529 or GRMZM2G163535 or GRMZM2G360529 or GRMZM2G076225 or GRMZM2G360529 or GRMZM2G416509 or GRMZM2G360529 or GRMZM2G129064 or GRMZM2G360529 or GRMZM2G076985 or GRMZM2G360529 or GRMZM2G157929 or GRMZM2G360529 or AC177897.2_FGP022 or GRMZM2G141376 or GRMZM2G386170 or GRMZM2G141376 or GRMZM2G142584 or GRMZM2G141376 or GRMZM2G068682 or GRMZM2G141376 or GRMZM2G043301 or GRMZM2G141376 or GRMZM2G064106 or GRMZM2G141376 or GRMZM2G163535 or GRMZM2G141376 or GRMZM2G076225 or GRMZM2G141376 or GRMZM2G416509 or GRMZM2G141376 or GRMZM2G129064 or GRMZM2G141376 or GRMZM2G076985 or GRMZM2G141376 or GRMZM2G157929 or GRMZM2G141376 or AC177897.2_FGP022 or GRMZM2G386170 or GRMZM2G142584 or GRMZM2G386170 or GRMZM2G068682 or GRMZM2G386170 or GRMZM2G043301 or GRMZM2G386170 or GRMZM2G064106 or GRMZM2G386170 or GRMZM2G163535 or GRMZM2G386170 or GRMZM2G076225 or GRMZM2G386170 or GRMZM2G416509 or GRMZM2G386170 or GRMZM2G129064 or GRMZM2G386170 or GRMZM2G076985 or GRMZM2G386170 or GRMZM2G157929 or GRMZM2G386170 or AC177897.2_FGP022 or GRMZM2G142584 or GRMZM2G068682 or GRMZM2G142584 or GRMZM2G043301 or GRMZM2G142584 or GRMZM2G064106 or GRMZM2G142584 or GRMZM2G163535 or GRMZM2G142584 or GRMZM2G076225 or GRMZM2G142584 or GRMZM2G416509 or GRMZM2G142584 or GRMZM2G129064 or GRMZM2G142584 or GRMZM2G076985 or GRMZM2G142584 or GRMZM2G157929 or GRMZM2G142584 or AC177897.2_FGP022 or GRMZM2G068682 or GRMZM2G043301 or GRMZM2G068682 or GRMZM2G064106 or GRMZM2G068682 or GRMZM2G163535 or GRMZM2G068682 or GRMZM2G076225 or GRMZM2G068682 or GRMZM2G416509 or GRMZM2G068682 or GRMZM2G129064 or GRMZM2G068682 or GRMZM2G076985 or GRMZM2G068682 or GRMZM2G157929 or GRMZM2G068682 or AC177897.2_FGP022 or GRMZM2G043301 or GRMZM2G064106 or GRMZM2G043301 or GRMZM2G163535 or GRMZM2G043301 or GRMZM2G076225 or GRMZM2G043301 or GRMZM2G416509 or GRMZM2G043301 or GRMZM2G129064 or GRMZM2G043301 or GRMZM2G076985 or GRMZM2G043301 or GRMZM2G157929 or GRMZM2G043301 or AC177897.2_FGP022 or GRMZM2G064106 or GRMZM2G163535 or GRMZM2G064106 or GRMZM2G076225 or GRMZM2G064106 or GRMZM2G416509 or GRMZM2G064106 or GRMZM2G129064 or GRMZM2G064106 or GRMZM2G076985 or GRMZM2G064106 or GRMZM2G157929 or GRMZM2G064106 or AC177897.2_FGP022 or GRMZM2G163535 or GRMZM2G076225 or GRMZM2G163535 or GRMZM2G416509 or GRMZM2G163535 or GRMZM2G129064 or GRMZM2G163535 or GRMZM2G076985 or GRMZM2G163535 or GRMZM2G157929 or GRMZM2G163535 or AC177897.2_FGP022 or GRMZM2G076225 or GRMZM2G416509 or GRMZM2G076225 or GRMZM2G129064 or GRMZM2G076225 or GRMZM2G076985 or GRMZM2G076225 or GRMZM2G157929 or GRMZM2G076225 or AC177897.2_FGP022 or GRMZM2G416509 or GRMZM2G129064 or GRMZM2G416509 or GRMZM2G076985 or GRMZM2G416509 or GRMZM2G157929 or GRMZM2G416509 or AC177897.2_FGP022 or GRMZM2G129064 or GRMZM2G076985 or GRMZM2G129064 or GRMZM2G157929 or GRMZM2G129064 or AC177897.2_FGP022 or GRMZM2G076985 or GRMZM2G157929 or GRMZM2G076985 or AC177897.2_FGP022 or GRMZM2G157929 or AC177897.2_FGP022

2326. MR00581[m]
   Donor-H2 + Hexadecanoyl-[Acp] → Acceptor + 2-Hexadecenoyl-Acps  (mitochondrion)

2327. NADH acceptor oxidoreductase
   H+ + NADH + Acceptor ⇌ NAD + Donor-H2  (mitochondrion)
   Genes: (GRMZM2G051613 and GRMZM2G006085 and GRMZM2G008464 and GRMZM2G097040 and GRMZM2G145854 and GRMZM2G014382 and GRMZM2G115621 and GRMZM2G396397) or GRMZM2G018941 or GRMZM2G030510 or GRMZM2G126038 or GRMZM2G041028 or GRMZM2G080044 or GRMZM2G172997 or GRMZM2G322328 or GRMZM2G145972 or GRMZM2G040209 or GRMZM2G059556 or GRMZM2G143651 or (GRMZM2G110277 and ndhF and ndhF and nad4L and nad9 and nad7 and nad3 and GRMZM5G889138 and GRMZM2G475482 and GRMZM2G137312) or nad4 or GRMZM5G887911 or nad6 or GRMZM2G442129 or GRMZM2G324083 or GRMZM2G112956

2328. donor hydrogen-peroxide oxidoreductase
   Hydrogen Peroxide + Donor-H2 ⇌ 2 H2O + Acceptor  (mitochondrion)
   Genes: GRMZM2G085967

2329. MR00581[n]
   Donor-H2 + Hexadecanoyl-[Acp] → Acceptor + 2-Hexadecenoyl-Acps  (nucleus)

2330. MR00718[n]
   2'-Deoxyribonucleoside Diphosphate + H2O + Acceptor ⇌ Ribonucleoside Diphosphate + Donor-H2  (nucleus)
   Genes: GRMZM2G060163

2331. NADH acceptor oxidoreductase
   H+ + NADH + Acceptor ⇌ NAD + Donor-H2  (nucleus)
   Genes: (GRMZM2G051613 and GRMZM2G006085 and GRMZM2G008464 and GRMZM2G097040 and GRMZM2G145854 and GRMZM2G014382 and GRMZM2G115621 and GRMZM2G396397) or GRMZM2G018941 or GRMZM2G030510 or GRMZM2G126038 or GRMZM2G041028 or GRMZM2G080044 or GRMZM2G172997 or GRMZM2G322328 or GRMZM2G145972 or GRMZM2G040209 or GRMZM2G059556 or GRMZM2G143651 or (GRMZM2G110277 and ndhF and ndhF and nad4L and nad9 and nad7 and nad3 and GRMZM5G889138 and GRMZM2G475482 and GRMZM2G137312) or nad4 or GRMZM5G887911 or nad6 or GRMZM2G442129 or GRMZM2G324083 or GRMZM2G112956

2332. 2'-Deoxyribonucleoside diphosphate oxidized-thioredoxin 2'-oxidoreductase
   Ribonucleoside Diphosphate + Red-Thioredoxin → H2O + 2'-Deoxyribonucleoside Diphosphate + Ox-Thioredoxin  (nucleus)
   Genes: GRMZM2G336879 or GRMZM2G304362 or GRMZM2G336879 or GRMZM2G060163 or GRMZM2G336879 or GRMZM2G340527 or GRMZM2G336879 or GRMZM2G155546 or GRMZM2G336879 or GRMZM2G323679 or GRMZM2G304362 or GRMZM2G060163 or GRMZM2G304362 or GRMZM2G340527 or GRMZM2G304362 or GRMZM2G155546 or GRMZM2G304362 or GRMZM2G323679 or GRMZM2G060163 or GRMZM2G340527 or GRMZM2G060163 or GRMZM2G155546 or GRMZM2G060163 or GRMZM2G323679 or GRMZM2G340527 or GRMZM2G155546 or GRMZM2G340527 or GRMZM2G323679 or GRMZM2G155546 or GRMZM2G323679

2333. MR01035[n]
   Ox-Thioredoxin + e- → Red-Thioredoxin  (nucleus)

2334. acetyl-phosphate ammonia thioredoxin disulfide oxidoreductase(glycine-forming)
   H2O + Ox-Thioredoxin + Acetyl Phosphate + Ammonia ⇌ Orthophosphate + Red-Thioredoxin + Gly  (nucleus)

2335. donor hydrogen-peroxide oxidoreductase
   2 H2O + Acceptor → Hydrogen Peroxide + Donor-H2  (nucleus)
   Genes: GRMZM2G085967

2336. MR00582[n]
   Malonyl-[Acyl-Carrier Protein] + 2-Hexadecenoyl-Acps → Acp + 3-Oxo-Petroselinoyl-Acps + CO2  (nucleus)

2337. MR00667[n]
   NADP + 3-Oxo-Petroselinoyl-Acps → R-3-Hydroxypetroselinoyl-Acps + H+ + NADPH  (nucleus)
   Genes: GRMZM2G099696 or GRMZM5G853065 or GRMZM2G099696 or GRMZM2G141256 or GRMZM2G099696 or GRMZM2G043602 or GRMZM2G099696 or GRMZM2G351023 or GRMZM5G853065 or GRMZM2G141256 or GRMZM5G853065 or GRMZM2G043602 or GRMZM5G853065 or GRMZM2G351023 or GRMZM2G141256 or GRMZM2G043602 or GRMZM2G141256 or GRMZM2G351023 or GRMZM2G043602 or GRMZM2G351023

2338. MR00668[n]
   R-3-Hydroxypetroselinoyl-Acps → Petrosel-2-Enoyl-Acps + H2O  (nucleus)

2339. MR00669[n]
   NADPH + Petrosel-2-Enoyl-Acps → NADP + Petroselinoyl-Acps  (nucleus)

2340. MR00666[n]
   Petroselinoyl-Acps + H2O → (6Z)-Octadecenoic Acid + Acp  (nucleus)

2341. MR00696[n]
   H+ + NADH + 2-Hexadecenoyl-Acps → NAD + Hexadecanoyl-[Acp]  (nucleus)
   Genes: GRMZM2G079256 or GRMZM2G070422 or GRMZM2G079256 or GRMZM2G125052 or GRMZM2G070422 or GRMZM2G125052

2342. MR00663[n]
   NADP + Hexadecanoyl-[Acp] → H+ + NADPH + 2-Hexadecenoyl-Acps  (nucleus)

2343. Ferrocytochrome c2 oxygen oxidoreductase
   4 Ferrocytochrome C2 + Oxygen ⇌ 4 Ferricytochrome C2 + 2 H2O  (d)
   Genes: ACG24703

2344. nitric-oxide ferricytochrome-c2 oxidoreductase
   H2O + Ferricytochrome C2 + Nitric Oxide ⇌ H+ + Nitrite + Ferrocytochrome C2  (d)
   Genes: GRMZM2G031117

2345. ATP [protein]-L-tyrosine O-phosphotransferase
   Protein Tyrosine + ATP ⇌ Protein Tyrosine Phosphate + ADP  (q)
   Genes: GRMZM2G032409